Oscillatoria-nigro-viridis (paromita98/RECONSTRUCTION-OF-GENOME-SCALE-METABOLIC-MODEL): heme b biosynthesis V (aerobic)
Organism: an organism or community that the file does not name
4 reactions and 2 genes.

1. Uroporphyrinogen-III carboxy-lyase (rxn02288_c0), EC 4.1.1.37
   4 H+ + UroporphyrinogenIII -> 4 CO2 + CoproporphyrinogenIII  (cytosol)
   Genes: NC_019729_1_5462062_5463066

2. Coproporphyrinogen:oxygen oxidoreductase(decarboxylating) (rxn02303_c0), EC 1.3.3.3
   2 H+ + O2 + CoproporphyrinogenIII -> 2 H2O + 2 CO2 + ProtoporphyrinogenIX  (cytosol)
   Genes: NC_019729_1_2530310_2531326

3. coproporphyrinogen oxidase (rxn12220_c0), EC 1.3.3.3
   2 H+ + 2 O2 + CoproporphyrinogenIII -> 2 CO2 + 2 H2O2 + ProtoporphyrinogenIX  (cytosol)
   Genes: NC_019729_1_2530310_2531326

4. Uroporphyrinogen I carboxy-lyase (rxn03384_c0), EC 4.1.1.37
   4 H+ + UroporphyrinogenI -> 4 CO2 + CoproporphyrinogenI  (cytosol)
   Genes: NC_019729_1_5462062_5463066

Genes: NC_019729_1_5462062_5463066, NC_019729_1_2530310_2531326